Pyruvate metabolism in Holdemania filiformis
Subsystem of 61171.3 (emmamglass/ProbioticsAndWomensHealth), a genome-scale metabolic model of Holdemania filiformis. It holds 9 reactions and 17 genes.
The model file names no subsystems; reactions are grouped by the subsystem or pathway that their identifiers have in BiGG, VMH, KEGG or MetaCyc, so a group may be only a fragment of its pathway.
The model names genes by KEGG entries, such as elm:ELI_4584. These are probably homologs, not this organism's own genes.

reaction | equation | compartment | EC | gene rule | PMID
rxn34196_c: Acylphosphatase | Acetylphosphate + H2O → Phosphate + Acetate + H+ | cytosol | 3.6.1.7 | elm:ELI_4584 | -
rxn38132_c: (R)-S-Lactoylglutathione methylglyoxal-lyase (isomerizing) | (R)-S-Lactoylglutathione ⇌ GSH + 2-Oxopropanal | cytosol | 4.4.1.5 | efc:EFAU004_01644 or scd:Spica_1756 or fmo:C4N19_05235 | -
rxn33079_c: Glyoxalase Ii | H2O + (R)-S-Lactoylglutathione ⇌ D-Lactate + GSH + H+ | cytosol | 3.1.2.6 | cpas:Clopa_3953 or fhw:RN87_07930 or ruk:A4V00_03900 or ciu:G4D55_10940 or ruk:A4V00_12580 or marr:BKP56_02665 | -
rxn34235_c: D-Lactate Dehydrogenase | NAD + D-Lactate ⇌ NADH + Pyruvate + H+ | cytosol | 1.1.1.28 | ebm:SG0102_13240 | -
rxn20655_c: Ppdk | ATP + Phosphate + Pyruvate → Phosphoenolpyruvate + PPi + AMP + 2 H+ | cytosol | 2.7.9.1 | ciu:G4D55_07915 | -
rxn01667_c: NTP:pyruvate O2-phosphotransferase | NTP + Pyruvate ⇌ NDP + Phosphoenolpyruvate + H+ | cytosol | 2.7.1.40 | eri:EEI45_05120 | -
rxn34258_c: Pyruvate Formate Lyase | CoA + Pyruvate ⇌ Acetyl-CoA + Formate | cytosol | 2.3.1.54 | csh:Closa_0317 or blau:DQQ01_10725 | -
rxn37872_c: 'malic' enzyme | NAD + L-Malate ⇌ NADH + CO2 + Pyruvate | cytosol | 1.1.1.38, 1.1.1.39 | tur:AT726_04960 | -
rxn35452_c: L-Lactate Dehydrogenase (Ferricytochrome) | 2 Cytochrome c3+ + L-Lactate ⇌ 2 Cytochrome c2+ + Pyruvate + 2 H+ | cytosol | 1.1.2.3 | spiu:SPICUR_03650 | -